Pyrimidine synthesis in Enterococcus faecalis RMC5
Subsystem of AGORA2 Enterococcus faecalis RMC5, a genome-scale metabolic model of Enterococcus faecalis RMC5, version 2.01. It holds 22 reactions and 16 genes.

1. Carbamoyl-Phosphate Synthase (Glutamine-Hydrolysing) (CBPS), EC 6.3.5.5
   2 ATP + L-glutamine + Water + Bicarbonate -> 2 ADP + Carbamoyl phosphate + L-glutamate + 2 proton + hydrogenphosphate  (cytosol)
   Genes: 1169289.3.1433_1.peg or 1169289.3.1434_4.peg

2. aspartate carbamoyltransferase (ASPCT), EC 2.1.3.2
   L-aspartate + Carbamoyl phosphate -> N-Carbamoyl-L-aspartate + proton + hydrogenphosphate  (cytosol)
   Genes: 1169289.3.1436_5.peg

3. Dihydroorotase (DHORTS), EC 3.5.2.3
   (S)-dihydroorotate + Water <-> N-Carbamoyl-L-aspartate + proton  (cytosol)
   Genes: 1169289.3.1435_6.peg

4. CTP Synthase (Glutamine) (CTPS2), EC 6.3.4.2
   ATP + L-glutamine + Water + UTP -> ADP + CTP + L-glutamate + 2 proton + hydrogenphosphate  (cytosol)
   Genes: 1169289.3.941_19.peg

5. Fumarate dependent DHORD (DHORDfum), EC 1.3.98.1
   (S)-dihydroorotate + Fumarate -> Orotate + Succinate  (cytosol)
   Genes: 1169289.3.1976_8.peg or 1169289.3.282_9.peg

6. Orotidine-5-phosphate pyrophosphate phosphoribosyltransferase (OROTPT), EC 2.4.2.10
   Orotate + 5-Phospho-alpha-D-ribose 1-diphosphate -> Orotidine 5-phosphate + Diphosphate  (cytosol)
   Genes: 1169289.3.1429_13.peg

7. Orotidine-5-Phosphate Decarboxylase (OMPDC), EC 4.1.1.23
   proton + Orotidine 5-phosphate -> Carbon dioxide + UMP  (cytosol)
   Genes: 1169289.3.1430_14.peg

8. Uridine Kinase (ATP:Uridine) (URIK1), EC 2.7.1.213, 2.7.1.48
   ATP + Uridine -> ADP + proton + UMP  (cytosol)
   Genes: WMI_RS06855

9. cytidine kinase (dCTP:Cytidine) (URIK10), EC 2.7.1.48
   Cytidine + dCTP -> CMP + dCDP + proton  (cytosol)
   Genes: WMI_RS06855

10. cytidine kinase (dUTP:Cytidine) (URIK11), EC 2.7.1.48
   Cytidine + dUTP -> CMP + dUDP + proton  (cytosol)
   Genes: WMI_RS06855

11. cytidine kinase (dATP:Cytidine) (URIK12), EC 2.7.1.48
   Cytidine + dATP -> CMP + dADP + proton  (cytosol)
   Genes: WMI_RS06855

12. cytidine kinase (dGTP:Cytidine) (URIK13), EC 2.7.1.48
   Cytidine + dGTP -> CMP + dGDP + proton  (cytosol)
   Genes: WMI_RS06855

13. cytidine kinase (dTTP:Cytidine) (URIK14), EC 2.7.1.48
   Cytidine + dTTP -> CMP + dTDP + proton  (cytosol)
   Genes: WMI_RS06855

14. uridine kinase (GTP:Uridine) (URIK2), EC 2.7.1.48
   GTP + Uridine -> GDP + proton + UMP  (cytosol)
   Genes: WMI_RS06855

15. uridine kinase (ITP:Uridine) (URIK3), EC 2.7.1.48
   ITP(3-) + Uridine -> proton + IDP(3-) + UMP  (cytosol)
   Genes: WMI_RS06855

16. uridine kinase (UTP:Uridine) (URIK4), EC 2.7.1.48
   Uridine + UTP -> proton + UDP + UMP  (cytosol)
   Genes: WMI_RS06855

17. uridine kinase (dCTP:Uridine) (URIK5), EC 2.7.1.48
   dCTP + Uridine -> dCDP + proton + UMP  (cytosol)
   Genes: WMI_RS06855

18. uridine kinase (dUTP:Uridine) (URIK6), EC 2.7.1.48
   dUTP + Uridine -> dUDP + proton + UMP  (cytosol)
   Genes: WMI_RS06855

19. uridine kinase (dATP:Uridine) (URIK7), EC 2.7.1.48
   dATP + Uridine -> dADP + proton + UMP  (cytosol)
   Genes: WMI_RS06855

20. uridine kinase (dGTP:Uridine) (URIK8), EC 2.7.1.48
   dGTP + Uridine -> dGDP + proton + UMP  (cytosol)
   Genes: WMI_RS06855

21. uridine kinase (dTTP:Uridine) (URIK9), EC 2.7.1.48
   dTTP + Uridine -> dTDP + proton + UMP  (cytosol)
   Genes: WMI_RS06855

22. yUMP synthetase (YUMPS), EC 4.2.1.70
   alpha-D-Ribose 5-phosphate + uracil <-> Water + Pseudouridine 5-phosphate  (cytosol)
   Genes: (WMI_RS09240 and (WMI_RS04580 or WMI_RS15630)) or unknown genes and WMI_RS06025 and unknown gene and WMI_RS10990 and WMI_RS10080)